Urea cycle in Bacteroides nov ERR2221300
Subsystem of AGORA2 Bacteroides nov ERR2221300, a genome-scale metabolic model of Bacteroides nov ERR2221300, version 2.01. It holds 3 reactions and 2 genes.

reaction | equation | compartment | EC | gene rule | PMID
ACODAr: Acetylornithine deacetylase, reversible | N(2)-acetyl-L-ornithine + H2O <-> Acetate + Ornithine | cytosol | 3.5.1.14, 3.5.1.16 | ERR2221300.contigs.RAST.CDS.2968 | -
AGPR: N-acetyl-g-glutamyl-phosphate reductase | 2-acetamido-5-oxopentanoate + NADP+ + phosphate <-> N-acetyl-L-gamma-glutamyl phosphate(3-) + H+ + NADPH | cytosol | 1.2.1.38 | ERR2221300.contigs.RAST.CDS.708 | -
G5SADs: L-Glutamate 5-Semialdehyde Dehydratase (Spontaneous) | L-Glutamate 5-semialdehyde -> 1-Pyrroline-5-carboxylate + H2O + H+ | cytosol | - | - | -

Genes: ERR2221300.contigs.RAST.CDS.2968, ERR2221300.contigs.RAST.CDS.708